AGORA2 Treponema denticola ASLM: Lysine metabolism
Organism: Treponema denticola ASLM
6 reactions and 2 genes.

reaction | equation | compartment | EC | gene rule | PMID
DAPDA: N-acetyl-L,L-diaminopimelate deacetylase | Water + N6-Acetyl-LL-2,6-diaminoheptanedioate ⇌ LL-2,6-Diaminoheptanedioate + Acetate | cytosol | 3.5.1.47 | HMPREF9729_RS05590 | -
DHDPS: dihydrodipicolinate synthase | L-Aspartate 4-semialdehyde + Pyruvate → 2,3-Dihydrodipicolinate + 2 Water + proton | cytosol | 4.3.3.7 | - | -
DHDPRy: dihydrodipicolinate reductase (NADPH) | 2,3-Dihydrodipicolinate + proton + Nicotinamide adenine dinucleotide phosphate - reduced → Nicotinamide adenine dinucleotide phosphate + 2,3,4,5-Tetrahydrodipicolinate | cytosol | 1.3.1.26 | - | -
L2A6OD2s: 2,3,4,5-Tetrahydrodipicolinate conversion to L-2-Amino-6-oxopimelate (spontaneous) | Water + proton + 2,3,4,5-Tetrahydrodipicolinate → L-2-Amino-6-oxopimelate | cytosol | - | - | -
L2A6ODs: L-2-Amino-6-oxopimelate conversion to 2,3,4,5-Tetrahydrodipicolinate (spontaneous) | L-2-Amino-6-oxopimelate → Water + proton + 2,3,4,5-Tetrahydrodipicolinate | cytosol | - | - | -
LYSAM: Lysine 2,3-aminomutase (EC 5.4.3.2) | L-lysine ⇌ (3S)-3,6-Diaminohexanoate | cytosol | 5.4.3.2 | HMPREF9729_RS04670 | -

Genes: HMPREF9729_RS05590, HMPREF9729_RS04670